Phosphatidylethanolamine Biosynthesis PE(18:0/20:4(5Z,8Z,10E,14Z)-OH(12S)) (SMP0127242, PW128861)

Organism: Homo sapiens
Category: Metabolite Pathway / Metabolic

Description
Phosphatidylethanolamines (PE) are a class of phospholipids that incorporate a phosphoric acid headgroup into a diacylglycerol backbone. They are the second most abundant phospholipid in eukaryotic cell membranes, and contrary to phosphatidylcholine, it is concentrated with phosphatidylserine in the cell membrane's inner leaflet. In Homo sapiens, there exist two phosphatidylethanolamine biosynthesis pathways. In the visualization, all enzymes that are dark green in colour are membrane-localized. The first pathway synthesizes phosphatidylethanolamine from ethanolamine via the Kennedy pathway. First, the cytosol-localized enzyme choline/ethanolamine kinase catalyzes the conversion of choline into phosphocholine. Second, choline-phosphate cytidylyltransferase, localized to the endoplasmic reticulum membrane, catalyzes the conversion of phosphocholine to CDP-choline. Last, choline/ethanolaminephosphotransferase catalyzes phosphatidylcholine biosynthesis from CDP-choline. It requires either magnesium or manganese ions as cofactors. Phosphatidylethanolamine is also synthesized from phosphatidylserine at the mitochondrial inner membrane by phosphatidylserine decarboxylase. Phosphatidylserine, itself, is synthesized using a base-exchange reaction with phosphatidylcholine. This reaction is catalyzed by phosphatidylserine synthase which is located in the endoplasmic reticulum membrane.

Reactions among these elements
1. Ethanolamine + Adenosine triphosphate => O-Phosphoethanolamine + Adenosine diphosphate + Hydrogen Ion; catalyst: Choline/ethanolamine kinase (CHKA)
2. Cytidine triphosphate + O-Phosphoethanolamine => Pyrophosphate + CDP-ethanolamine; catalyst: Ethanolamine-phosphate cytidylyltransferase (PCYT2)

Proteins
Choline/ethanolamine kinase (CHKB, Q9Y259); Ethanolamine-phosphate cytidylyltransferase (PCYT2, Q99447); PhosphatidylSerine SYnthase; Choline/EthanolaminePhosphoTransferase

Genes in the diagram
CHKA, PTDSS1, PISD, CEPT1

Metabolites
Adenosine diphosphate; Adenosine triphosphate; Carbon dioxide; CDP-ethanolamine; Choline; Cytidine monophosphate; Cytidine triphosphate; Ethanolamine; Hydrogen Ion; L-Serine; O-Phosphoethanolamine; Phosphatidylcholine; Pyrophosphate

References
PMID 22791820, PMID 10893425, PMID 19915674, PMID 1618328, PMID 16554811, PMID 15489334, PMID 9083101, PMID 14702039